One subsystem of AGORA2 Escherichia coli 3 2303, a genome-scale metabolic model of Escherichia coli 3 2303, version 2.01: 3 reactions and 2 genes.

1. 3-oxoadipyl-CoA thiolase, EC 2.3.1.174
   CoA + 3-Oxoadipyl-CoA => Acetyl-CoA + Succinyl-CoA  (cytosol)

2. 1,2-dihydrodihydroxybenzoate dehydrogenase, EC 1.3.1.25
   cis-1,2-dihydroxycyclohexa-3,5-diene-1-carboxylate + NAD+ => Catechol + CO2 + H+ + NADH  (cytosol)
   Genes: WP_000347651.1

3. benzoylformate carboxy-lyase
   Benzoylformate + H+ <=> Benzaldehyde + CO2  (cytosol)
   Genes: EC32303_RS14680

Subsystem: Benzoate degradation